A KEGG organism pathway
Organism: Rhodovulum sp. MB263 (Prokaryotes > Bacteria > Alphaproteobacteria > Rhodovulum) (part 4 of 8)
Derived from the reference map by orthology, which does not show that the pathway is active here.

Reaction sequence 54 (genes listed for only part of it)
7) 7,8-Dihydroneopterin <=> 6-(Hydroxymethyl)-7,8-dihydropterin. 7,8-Dihydroneopterin <=> Glycolaldehyde + 6-(Hydroxymethyl)-7,8-dihydropterin (R03504, EC 4.1.2.25). Catalysed by 7,8-dihydroneopterin aldolase/epimerase/oxygenase: B5V46_04025.
8) 6-(Hydroxymethyl)-7,8-dihydropterin <=> 6-Hydroxymethyl-7,8-dihydropterin diphosphate. ATP + 6-(Hydroxymethyl)-7,8-dihydropterin <=> AMP + 6-Hydroxymethyl-7,8-dihydropterin diphosphate (R03503, EC 2.7.6.3). Catalysed by 2-amino-4-hydroxy-6-hydroxymethyldihydropteridine diphosphokinase: B5V46_01350.
9) From the product of step 7: 6-(Hydroxymethyl)-7,8-dihydropterin <=> Dihydropteroate. 6-(Hydroxymethyl)-7,8-dihydropterin + 4-Aminobenzoate <=> Dihydropteroate + H2O (R03066, EC 2.5.1.15). Catalysed by dihydropteroate synthase: B5V46_04030.
10) From the product of step 8: 6-Hydroxymethyl-7,8-dihydropterin diphosphate <=> Dihydropteroate. 6-Hydroxymethyl-7,8-dihydropterin diphosphate + 4-Aminobenzoate <=> Diphosphate + Dihydropteroate (R03067, EC 2.5.1.15). Catalysed by dihydropteroate synthase: B5V46_04030.
11) Dihydropteroate <=> Dihydrofolate. ATP + Dihydropteroate + L-Glutamate <=> ADP + Orthophosphate + Dihydrofolate (R02237, EC 6.3.2.12, 6.3.2.17). Catalysed by dihydrofolate synthase / folylpolyglutamate synthase: B5V46_01015.
12) Dihydrofolate <=> Tetrahydrofolate. Reaction R00936 or R00939. No gene is listed for this step.

Reaction sequence 55 (genes listed for only part of it)
1) beta-D-Glucose 6-phosphate <=> D-Glucono-1,5-lactone 6-phosphate. Reaction R02736 (B5V46_06745), as in step 1 of reaction sequence 29. Alternatively: beta-D-Glucose 6-phosphate + NAD+ <=> D-Glucono-1,5-lactone 6-phosphate + NADH + H+ (R10907, EC 1.1.1.363). Catalysed by glucose-6-phosphate 1-dehydrogenase: B5V46_06745.
2) D-Glucono-1,5-lactone 6-phosphate <=> 6-Phospho-D-gluconate. Reaction R02035 (B5V46_06750), as in step 2 of reaction sequence 29.
3) 6-Phospho-D-gluconate <=> D-Ribulose 5-phosphate. Reaction R01528 or R10221. No gene is listed for this step.
4) D-Ribulose 5-phosphate <=> D-Xylulose 5-phosphate. Reaction R01529 (B5V46_06410), as in step 13 of reaction sequence 3.
5) From the product of step 3: D-Ribulose 5-phosphate <=> D-Ribose 5-phosphate. Reaction R01056 (B5V46_14190), as in step 12 of reaction sequence 3.
6) D-Ribose 5-phosphate + D-Xylulose 5-phosphate <=> Sedoheptulose 7-phosphate + D-Glyceraldehyde 3-phosphate. Reaction R01641 (B5V46_06435), as in step 11 of reaction sequence 3.
7) Sedoheptulose 7-phosphate + D-Glyceraldehyde 3-phosphate <=> D-Erythrose 4-phosphate + D-Fructose 6-phosphate. Reaction R08575 (B5V46_13125), as in step 9 of reaction sequence 3.
8) D-Erythrose 4-phosphate + D-Xylulose 5-phosphate <=> D-Fructose 6-phosphate + D-Glyceraldehyde 3-phosphate. Reaction R01067 (B5V46_06435), as in step 7 of reaction sequence 3.
9) D-Fructose 6-phosphate <=> alpha-D-Glucose 6-phosphate. Reaction R13199 (B5V46_06755), as in step 2 of reaction sequence 8.
10) alpha-D-Glucose 6-phosphate <=> beta-D-Glucose 6-phosphate (R02739, EC 5.3.1.9). Catalysed by glucose-6-phosphate isomerase: B5V46_06755.

Reaction sequence 56 (genes listed for only part of it)
1) D-Ribulose 1,5-bisphosphate <=> 2-Phosphoglycolate + 3-Phospho-D-glycerate. D-Ribulose 1,5-bisphosphate + Oxygen <=> 3-Phospho-D-glycerate + 2-Phosphoglycolate (R03140, EC 4.1.1.39). Catalysed by ribulose-bisphosphate carboxylase large chain: rbcL, B5V46_06415; ribulose-bisphosphate carboxylase small chain: B5V46_03685.
2) 2-Phosphoglycolate <=> Glycolate. 2-Phosphoglycolate + H2O <=> Glycolate + Orthophosphate (R01334, EC 3.1.3.18). Catalysed by phosphoglycolate phosphatase: B5V46_06395, B5V46_11080, B5V46_12330, B5V46_16080.
3) Glycolate + Oxygen <=> Glyoxylate + Hydrogen peroxide (R00475, EC 1.1.3.15). Catalysed by glycolate dehydrogenase FAD-linked subunit: B5V46_14015; glycolate dehydrogenase FAD-binding subunit: B5V46_14010; glycolate dehydrogenase iron-sulfur subunit: B5V46_14005.
4) Hydrogen peroxide => Oxygen. Reaction R00009. No gene is listed for this step.
5) From the product of step 3: Glyoxylate + L-Glutamate <=> 2-Oxoglutarate + Glycine. Glycine + 2-Oxoglutarate <=> Glyoxylate + L-Glutamate (R00372, EC 2.6.1.44). Catalysed by alanine-glyoxylate transaminase / serine-glyoxylate transaminase / serine-pyruvate transaminase: B5V46_15395.
  Alternative to step 5: Glyoxylate <=> Glycine. L-Alanine + Glyoxylate <=> Pyruvate + Glycine (R00369, EC 2.6.1.44). Catalysed by alanine-glyoxylate transaminase / serine-glyoxylate transaminase / serine-pyruvate transaminase: B5V46_15395.
6) Glycine <=> L-Serine. Reaction R00945 (glyA), as in step 1 of reaction sequence 28.
7) L-Serine + Glyoxylate <=> Hydroxypyruvate + Glycine (R00588, EC 2.6.1.45). Catalysed by alanine-glyoxylate transaminase / serine-glyoxylate transaminase / serine-pyruvate transaminase: B5V46_15395.
8) Hydroxypyruvate <=> D-Glycerate. D-Glycerate + NAD+ <=> Hydroxypyruvate + NADH + H+ (R01388, EC 1.1.1.26, 1.1.1.81). Catalysed by glyoxylate reductase: B5V46_04735; glyoxylate/hydroxypyruvate reductase: B5V46_03840. Alternatively: D-Glycerate + NADP+ <=> Hydroxypyruvate + NADPH + H+ (R01392, EC 1.1.1.79, 1.1.1.81). Catalysed by glyoxylate/hydroxypyruvate reductase: B5V46_03840.
9) D-Glycerate <=> 3-Phospho-D-glycerate. Reaction R01514. No gene is listed for this step.
10) From the product of step 7: Glycine <=> Ammonia. Reaction R01221 (B5V46_13040, B5V46_10055, B5V46_14600, gcvT, B5V46_13045), as in step 4 of reaction sequence 30.

Reaction sequence 57 (genes listed for only part of it)
1) Uroporphyrinogen III <=> Precorrin 2. Reaction R03194 (B5V46_07565, B5V46_10790), as in step 1 of reaction sequence 53.
2) Precorrin 2 <=> Precorrin 3A. S-Adenosyl-L-methionine + Precorrin 2 <=> S-Adenosyl-L-homocysteine + Precorrin 3A + H+ (R03948, EC 2.1.1.130). Catalysed by precorrin-2/cobalt-factor-2 C20-methyltransferase: B5V46_10755.
3) Precorrin 3A <=> Precorrin 3B. Reaction R05217. No gene is listed for this step.
4) Precorrin 3B <=> Precorrin 4. S-Adenosyl-L-methionine + Precorrin 3B <=> S-Adenosyl-L-homocysteine + Precorrin 4 (R05180, EC 2.1.1.131). Catalysed by precorrin-3B C17-methyltransferase / cobalt-factor III methyltransferase: B5V46_10760.
5) Precorrin 4 <=> Precorrin 5. S-Adenosyl-L-methionine + Precorrin 4 <=> S-Adenosyl-L-homocysteine + Precorrin 5 (R05181, EC 2.1.1.133). Catalysed by precorrin-4/cobalt-precorrin-4 C11-methyltransferase: B5V46_10780.
6) Precorrin 5 <=> Precorrin 6X. Precorrin 6X + Acetate + S-Adenosyl-L-homocysteine <=> Precorrin 5 + S-Adenosyl-L-methionine + H2O (R05219, EC 2.1.1.152). Catalysed by precorrin-6A synthase: B5V46_10795.
7) Precorrin 6X <=> Precorrin 6Y. Precorrin 6Y + NADP+ <=> Precorrin 6X + NADPH + H+ (R05150, EC 1.3.1.54). Catalysed by precorrin-6A/cobalt-precorrin-6A reductase: B5V46_10765.
8) Precorrin 6Y <=> Precorrin 8X. 2 S-Adenosyl-L-methionine + Precorrin 6Y <=> 2 S-Adenosyl-L-homocysteine + Precorrin 8X + CO2 (R05149, EC 2.1.1.132). Catalysed by precorrin-6B C5,15-methyltransferase / cobalt-precorrin-6B C5,C15-methyltransferase: B5V46_10770.
9) Precorrin 8X <=> Hydrogenobyrinate (R05177, EC 5.4.99.61). Catalysed by precorrin-8X/cobalt-precorrin-8 methylmutase: cobH.
10) Hydrogenobyrinate <=> Hydrogenobyrinate a,c diamide. Hydrogenobyrinate + 2 L-Glutamine + 2 ATP + 2 H2O <=> Hydrogenobyrinate a,c diamide + 2 Orthophosphate + 2 L-Glutamate + 2 ADP (R05224, EC 6.3.5.9). Catalysed by cobyrinic acid a,c-diamide synthase: B5V46_10785.
11) Hydrogenobyrinate a,c diamide <=> Cob(II)yrinate a,c diamide. Hydrogenobyrinate a,c diamide + Cobalt ion + ATP + H2O <=> Cob(II)yrinate a,c diamide + Orthophosphate + ADP + H+ (R05227, EC 6.6.1.2). Catalysed by cobaltochelatase CobN: B5V46_10745; cobaltochelatase CobS: B5V46_05765; cobaltochelatase CobT: B5V46_05755.

Reaction sequence 58 (genes listed for only part of it)
1) UDP-N-acetyl-alpha-D-glucosamine <=> UDP-3-O-(3-hydroxytetradecanoyl)-N-acetylglucosamine. (3R)-3-Hydroxytetradecanoyl-[acyl-carrier protein] + UDP-N-acetyl-alpha-D-glucosamine <=> Acyl-carrier protein + UDP-3-O-(3-hydroxytetradecanoyl)-N-acetylglucosamine (R04567, EC 2.3.1.129). Catalysed by UDP-N-acetylglucosamine acyltransferase: B5V46_09585.
2) UDP-3-O-(3-hydroxytetradecanoyl)-N-acetylglucosamine <=> UDP-3-O-(3-hydroxytetradecanoyl)-D-glucosamine. UDP-3-O-(3-hydroxytetradecanoyl)-N-acetylglucosamine + H2O <=> UDP-3-O-(3-hydroxytetradecanoyl)-D-glucosamine + Acetate (R04587, EC 3.5.1.108). Catalysed by UDP-3-O-[3-hydroxymyristoyl] N-acetylglucosamine deacetylase: B5V46_05675.
3) UDP-3-O-(3-hydroxytetradecanoyl)-D-glucosamine <=> UDP-2,3-bis(3-hydroxytetradecanoyl)glucosamine. UDP-3-O-(3-hydroxytetradecanoyl)-D-glucosamine + (3R)-3-Hydroxytetradecanoyl-[acyl-carrier protein] <=> UDP-2,3-bis(3-hydroxytetradecanoyl)glucosamine + Acyl-carrier protein (R04550, EC 2.3.1.191). Catalysed by UDP-3-O-[3-hydroxymyristoyl] glucosamine N-acyltransferase: B5V46_09130.
4) UDP-2,3-bis(3-hydroxytetradecanoyl)glucosamine <=> Lipid X. UDP-2,3-bis(3-hydroxytetradecanoyl)glucosamine + H2O <=> UMP + Lipid X (R04549, EC 3.6.1.54). Catalysed by UDP-2,3-diacylglucosamine hydrolase: B5V46_09580.
5) UDP-2,3-bis(3-hydroxytetradecanoyl)glucosamine + Lipid X <=> Lipid A disaccharide. UDP-2,3-bis(3-hydroxytetradecanoyl)glucosamine + Lipid X <=> UDP + Lipid A disaccharide (R04606, EC 2.4.1.182). Catalysed by lipid-A-disaccharide synthase: B5V46_09575.
6) Lipid A disaccharide <=> 2,3,2'3'-Tetrakis(3-hydroxytetradecanoyl)-D-glucosaminyl-1,6-beta-D-glucosamine 1,4'-bisphosphate. ATP + Lipid A disaccharide <=> ADP + 2,3,2'3'-Tetrakis(3-hydroxytetradecanoyl)-D-glucosaminyl-1,6-beta-D-glucosamine 1,4'-bisphosphate (R04657, EC 2.7.1.130). Catalysed by tetraacyldisaccharide 4'-kinase: B5V46_01885.
7) 2,3,2'3'-Tetrakis(3-hydroxytetradecanoyl)-D-glucosaminyl-1,6-beta-D-glucosamine 1,4'-bisphosphate <=> 3-Deoxy-D-manno-octulosonyl-lipid IV(A). 2,3,2'3'-Tetrakis(3-hydroxytetradecanoyl)-D-glucosaminyl-1,6-beta-D-glucosamine 1,4'-bisphosphate + CMP-3-deoxy-D-manno-octulosonate <=> 3-Deoxy-D-manno-octulosonyl-lipid IV(A) + CMP (R04658, EC 2.4.99.12). Catalysed by 3-deoxy-D-manno-octulosonic-acid transferase: B5V46_01890, B5V46_08640.
8) 3-Deoxy-D-manno-octulosonyl-lipid IV(A) <=> KDO2-lipid IVA. 3-Deoxy-D-manno-octulosonyl-lipid IV(A) + CMP-3-deoxy-D-manno-octulosonate <=> KDO2-lipid IVA + CMP (R05074, EC 2.4.99.13). Catalysed by 3-deoxy-D-manno-octulosonic-acid transferase: B5V46_01890, B5V46_08640.
9) KDO2-lipid IVA <=> Lauroyl-KDO2-lipid IV(A). Dodecanoyl-[acyl-carrier protein] + KDO2-lipid IVA <=> Lauroyl-KDO2-lipid IV(A) + Acyl-carrier protein (R05146, EC 2.3.1.241). Catalysed by Kdo2-lipid IVA lauroyltransferase/acyltransferase: B5V46_05610.
10) Lauroyl-KDO2-lipid IV(A) <=> KDO2-lipid A. Reaction R05075. No gene is listed for this step.

Reaction sequence 59 (genes listed for only part of it)
1) L-Glutamate <=> L-Glutamyl-tRNA(Glu). tRNA(Glu) + L-Glutamate + ATP <=> L-Glutamyl-tRNA(Glu) + Diphosphate + AMP (R05578, EC 6.1.1.17). Catalysed by glutamyl-tRNA synthetase: B5V46_07500, B5V46_13055.
2) L-Glutamyl-tRNA(Glu) <=> (S)-4-Amino-5-oxopentanoate. Reaction R04109. No gene is listed for this step.
3) (S)-4-Amino-5-oxopentanoate <=> 5-Aminolevulinate. Reaction R02272. No gene is listed for this step.
4) 5-Aminolevulinate <=> Porphobilinogen. 2 5-Aminolevulinate <=> Porphobilinogen + 2 H2O (R00036, EC 4.2.1.24). Catalysed by porphobilinogen synthase: B5V46_09200.
5) Porphobilinogen <=> Hydroxymethylbilane. 4 Porphobilinogen + H2O <=> Hydroxymethylbilane + 4 Ammonia (R00084, EC 2.5.1.61). Catalysed by hydroxymethylbilane synthase: B5V46_02815.
6) Hydroxymethylbilane <=> Uroporphyrinogen III. Hydroxymethylbilane <=> Uroporphyrinogen III + H2O (R03165, EC 4.2.1.75). Catalysed by uroporphyrinogen-III synthase: B5V46_00220.
7) Uroporphyrinogen III <=> Coproporphyrinogen III. Uroporphyrinogen III <=> Coproporphyrinogen III + 4 CO2 (R03197, EC 4.1.1.37). Catalysed by uroporphyrinogen decarboxylase: B5V46_02810.
8) Coproporphyrinogen III <=> Protoporphyrinogen IX. Coproporphyrinogen III + Oxygen <=> Protoporphyrinogen IX + 2 CO2 + 2 H2O (R03220, EC 1.3.3.3). Catalysed by coproporphyrinogen III oxidase: B5V46_02800. Alternatively: Coproporphyrinogen III + 2 S-Adenosyl-L-methionine <=> Protoporphyrinogen IX + 2 CO2 + 2 L-Methionine + 2 5'-Deoxyadenosine (R06895, EC 1.3.98.3). Catalysed by oxygen-independent coproporphyrinogen III oxidase: B5V46_02710.
9) Protoporphyrinogen IX <=> Protoporphyrin. Protoporphyrinogen IX + 3 Acceptor <=> Protoporphyrin + 3 Reduced acceptor (R12605, EC 1.3.99.-). Catalysed by protoporphyrinogen IX oxidase: B5V46_00395.
10) Protoporphyrin <=> Heme. Protoporphyrin + Fe2+ <=> Heme + 2 H+ (R00310, EC 4.98.1.1). Catalysed by protoporphyrin/coproporphyrin ferrochelatase: B5V46_00545.

Reaction sequence 60
1) ADP <=> dADP. dADP + Thioredoxin disulfide + H2O <=> Thioredoxin + ADP (R02017, EC 1.17.4.1). Catalysed by ribonucleoside-diphosphate reductase alpha chain: B5V46_03425, B5V46_11300.
2) dADP <=> dATP. ATP + dADP <=> ADP + dATP (R01137, EC 2.7.4.6). Catalysed by nucleoside-diphosphate kinase: B5V46_11385.
3) New starting compound: GDP <=> dGDP. dGDP + Thioredoxin disulfide + H2O <=> GDP + Thioredoxin (R02019, EC 1.17.4.1). Catalysed by ribonucleoside-diphosphate reductase alpha chain: B5V46_03425, B5V46_11300.
4) dGDP <=> dGTP. ATP + dGDP <=> ADP + dGTP (R01857, EC 2.7.4.6). Catalysed by nucleoside-diphosphate kinase: B5V46_11385.
5) New starting compound: CDP <=> dCDP. dCDP + Thioredoxin disulfide + H2O <=> Thioredoxin + CDP (R02024, EC 1.17.4.1). Catalysed by ribonucleoside-diphosphate reductase alpha chain: B5V46_03425, B5V46_11300.
6) dCDP <=> dCTP. ATP + dCDP <=> ADP + dCTP (R02326, EC 2.7.4.6). Catalysed by nucleoside-diphosphate kinase: B5V46_11385.
7) New starting compound: UDP <=> dUDP. dUDP + Thioredoxin disulfide + H2O <=> Thioredoxin + UDP (R02018, EC 1.17.4.1). Catalysed by ribonucleoside-diphosphate reductase alpha chain: B5V46_03425, B5V46_11300.
8) dUDP <=> dUTP. ATP + dUDP <=> ADP + dUTP (R02331, EC 2.7.4.6). Catalysed by nucleoside-diphosphate kinase: B5V46_11385.

Reaction sequence 61 (genes listed for only part of it)
1) L-Leucine <=> 4-Methyl-2-oxopentanoate. L-Leucine + 2-Oxoglutarate <=> 4-Methyl-2-oxopentanoate + L-Glutamate (R01090, EC 2.6.1.42). Catalysed by branched-chain amino acid aminotransferase: B5V46_00765, B5V46_04625.
2) 4-Methyl-2-oxopentanoate + Enzyme N6-(lipoyl)lysine => [Dihydrolipoyllysine-residue (2-methylpropanoyl)transferase] S-(3-methylbutanoyl)dihydrolipoyllysine. 4-Methyl-2-oxopentanoate + Thiamin diphosphate <=> 3-Methyl-1-hydroxybutyl-ThPP + CO2 (R07601, EC 1.2.4.4). Catalysed by 2-oxoisovalerate dehydrogenase E1 component: B5V46_18670. Then: 3-Methyl-1-hydroxybutyl-ThPP + Enzyme N6-(lipoyl)lysine <=> [Dihydrolipoyllysine-residue (2-methylpropanoyl)transferase] S-(3-methylbutanoyl)dihydrolipoyllysine + Thiamin diphosphate (R07602, EC 1.2.4.4). Catalysed by 2-oxoisovalerate dehydrogenase E1 component: B5V46_18670.
3) [Dihydrolipoyllysine-residue (2-methylpropanoyl)transferase] S-(3-methylbutanoyl)dihydrolipoyllysine <=> 3-Methylbutanoyl-CoA + Enzyme N6-(dihydrolipoyl)lysine. Reaction R04097. No gene is listed for this step.
4) Enzyme N6-(dihydrolipoyl)lysine <=> Enzyme N6-(lipoyl)lysine. Reaction R07618 (B5V46_10055, B5V46_14600), as in step 6 of reaction sequence 4.
5) From the product of step 3: 3-Methylbutanoyl-CoA <=> 3-Methylcrotonyl-CoA. 3-Methylbutanoyl-CoA + FAD <=> 3-Methylcrotonyl-CoA + FADH2 (R04095, EC 1.3.8.4, 1.3.8.7). Catalysed by acyl-CoA dehydrogenase: B5V46_07915, B5V46_16990; isovaleryl-CoA dehydrogenase: B5V46_08095.
6) 3-Methylcrotonyl-CoA <=> 3-Methylglutaconyl-CoA. ATP + 3-Methylcrotonyl-CoA + HCO3- <=> ADP + Orthophosphate + 3-Methylglutaconyl-CoA (R04138, EC 6.4.1.4). Catalysed by 3-methylcrotonyl-CoA carboxylase alpha subunit: B5V46_08115; 3-methylcrotonyl-CoA carboxylase beta subunit: B5V46_08110.
7) 3-Methylglutaconyl-CoA <=> (S)-3-Hydroxy-3-methylglutaryl-CoA. (S)-3-Hydroxy-3-methylglutaryl-CoA <=> 3-Methylglutaconyl-CoA + H2O (R02085, EC 4.2.1.18). Catalysed by methylglutaconyl-CoA hydratase: B5V46_06150.
8) (S)-3-Hydroxy-3-methylglutaryl-CoA <=> Acetoacetate. (S)-3-Hydroxy-3-methylglutaryl-CoA <=> Acetyl-CoA + Acetoacetate (R01360, EC 4.1.3.4). Catalysed by hydroxymethylglutaryl-CoA lyase: B5V46_08120.

Reaction sequence 62 (genes listed for only part of it)
1) Malonyl-[acyl-carrier protein] <=> Malonyl-[acp] methyl ester. Reaction R09543. No gene is listed for this step.
2) Malonyl-[acp] methyl ester <=> 3-Ketoglutaryl-[acp] methyl ester. Malonyl-[acp] methyl ester + Malonyl-[acyl-carrier protein] <=> 3-Ketoglutaryl-[acp] methyl ester + CO2 + Acyl-carrier protein (R10115, EC 2.3.1.179, 2.3.1.41). Catalysed by 3-oxoacyl-[acyl-carrier-protein] synthase I: B5V46_13470; 3-oxoacyl-[acyl-carrier-protein] synthase II: B5V46_05655.
3) 3-Ketoglutaryl-[acp] methyl ester <=> 3-Hydroxyglutaryl-[acp] methyl ester. 3-Ketoglutaryl-[acp] methyl ester + NADPH + H+ <=> 3-Hydroxyglutaryl-[acp] methyl ester + NADP+ (R10116, EC 1.1.1.100). Catalysed by 3-oxoacyl-[acyl-carrier protein] reductase: B5V46_06310, B5V46_10515, B5V46_18630, B5V46_18660.
4) 3-Hydroxyglutaryl-[acp] methyl ester <=> Enoylglutaryl-[acp] methyl ester. 3-Hydroxyglutaryl-[acp] methyl ester <=> Enoylglutaryl-[acp] methyl ester + H2O (R10117, EC 4.2.1.59). Catalysed by 3-hydroxyacyl-[acyl-carrier-protein] dehydratase: B5V46_09590.
5) Enoylglutaryl-[acp] methyl ester <=> Glutaryl-[acp] methyl ester. Enoylglutaryl-[acp] methyl ester + NADPH + H+ <=> Glutaryl-[acp] methyl ester + NADP+ (R10118, EC 1.3.1.10). Catalysed by enoyl-[acyl-carrier protein] reductase I: B5V46_11330, B5V46_11705, B5V46_13475.
6) Glutaryl-[acp] methyl ester <=> 3-Ketopimeloyl-[acp] methyl ester. Glutaryl-[acp] methyl ester + Malonyl-[acyl-carrier protein] <=> 3-Ketopimeloyl-[acp] methyl ester + CO2 + Acyl-carrier protein (R10119, EC 2.3.1.179, 2.3.1.41). Catalysed by 3-oxoacyl-[acyl-carrier-protein] synthase I: B5V46_13470; 3-oxoacyl-[acyl-carrier-protein] synthase II: B5V46_05655.
7) 3-Ketopimeloyl-[acp] methyl ester <=> 3-Hydroxypimeloyl-[acp] methyl ester. 3-Ketopimeloyl-[acp] methyl ester + NADPH + H+ <=> 3-Hydroxypimeloyl-[acp] methyl ester + NADP+ (R10120, EC 1.1.1.100). Catalysed by 3-oxoacyl-[acyl-carrier protein] reductase: B5V46_06310, B5V46_10515, B5V46_18630, B5V46_18660.
8) 3-Hydroxypimeloyl-[acp] methyl ester <=> Enoylpimeloyl-[acp] methyl ester. 3-Hydroxypimeloyl-[acp] methyl ester <=> Enoylpimeloyl-[acp] methyl ester + H2O (R10121, EC 4.2.1.59). Catalysed by 3-hydroxyacyl-[acyl-carrier-protein] dehydratase: B5V46_09590.
9) Enoylpimeloyl-[acp] methyl ester <=> Pimeloyl-[acyl-carrier protein] methyl ester. Enoylpimeloyl-[acp] methyl ester + NADPH + H+ <=> Pimeloyl-[acyl-carrier protein] methyl ester + NADP+ (R10122, EC 1.3.1.10). Catalysed by enoyl-[acyl-carrier protein] reductase I: B5V46_11330, B5V46_11705, B5V46_13475.
10) Pimeloyl-[acyl-carrier protein] methyl ester <=> Pimeloyl-[acyl-carrier protein]. Reaction R09725. No gene is listed for this step.

Reaction sequence 63 (genes listed for only part of it)
1) L-Aspartate <=> 4-Phospho-L-aspartate. Reaction R00480 (B5V46_08515, B5V46_12685), as in step 1 of reaction sequence 9.
2) 4-Phospho-L-aspartate <=> L-Aspartate 4-semialdehyde. Reaction R02291 (B5V46_00930), as in step 2 of reaction sequence 9.
3) L-Aspartate 4-semialdehyde <=> L-Homoserine. L-Homoserine + NAD+ <=> L-Aspartate 4-semialdehyde + NADH + H+ (R01773, EC 1.1.1.3). Catalysed by homoserine dehydrogenase: B5V46_13725. Alternatively: L-Homoserine + NADP+ <=> L-Aspartate 4-semialdehyde + NADPH + H+ (R01775, EC 1.1.1.3). Catalysed by homoserine dehydrogenase: B5V46_13725.
4) L-Homoserine <=> O-Succinyl-L-homoserine. Succinyl-CoA + L-Homoserine <=> CoA + O-Succinyl-L-homoserine (R01777, EC 2.3.1.46). Catalysed by homoserine O-succinyltransferase/O-acetyltransferase: B5V46_09745.
5) O-Succinyl-L-homoserine <=> L-Cystathionine. Reaction R03260. No gene is listed for this step.
6) From the product of step 3: L-Homoserine <=> O-Phospho-L-homoserine. Reaction R01771. No gene is listed for this step.
7) O-Phospho-L-homoserine <=> L-Cystathionine. Reaction R13363. No gene is listed for this step.
8) L-Cystathionine <=> L-Homocysteine. L-Cystathionine + H2O <=> L-Homocysteine + Ammonia + Pyruvate (R01286, EC 4.4.1.13). Catalysed by cysteine-S-conjugate beta-lyase: B5V46_01265.
9) L-Homocysteine <=> L-Methionine. 5-Methyltetrahydrofolate + L-Homocysteine <=> Tetrahydrofolate + L-Methionine (R00946, EC 2.1.1.13). Catalysed by 5-methyltetrahydrofolate--homocysteine methyltransferase: B5V46_07065, B5V46_07165, B5V46_09985.

Reaction sequence 64
1) L-Glutamine <=> Carbamoyl phosphate. 2 ATP + L-Glutamine + HCO3- + H2O <=> 2 ADP + Orthophosphate + L-Glutamate + Carbamoyl phosphate (R00575, EC 6.3.5.5). Catalysed by carbamoyl-phosphate synthase large subunit: B5V46_05135; carbamoyl-phosphate synthase small subunit: B5V46_10705.
2) Carbamoyl phosphate <=> N-Carbamoyl-L-aspartate. Carbamoyl phosphate + L-Aspartate <=> Orthophosphate + N-Carbamoyl-L-aspartate (R01397, EC 2.1.3.2). Catalysed by aspartate carbamoyltransferase catalytic subunit: B5V46_12120.
3) N-Carbamoyl-L-aspartate <=> (S)-Dihydroorotate. (S)-Dihydroorotate + H2O <=> N-Carbamoyl-L-aspartate (R01993, EC 3.5.2.3). Catalysed by dihydroorotase: B5V46_09950, B5V46_12130.
4) (S)-Dihydroorotate <=> Orotate. (S)-Dihydroorotate + Quinone <=> Orotate + Hydroquinone (R01868, EC 1.3.5.2). Catalysed by dihydroorotate dehydrogenase: B5V46_10715.
5) Orotate + 5-Phospho-alpha-D-ribose 1-diphosphate <=> Orotidine 5'-phosphate. Orotidine 5'-phosphate + Diphosphate <=> Orotate + 5-Phospho-alpha-D-ribose 1-diphosphate (R01870, EC 2.4.2.10). Catalysed by orotate phosphoribosyltransferase: B5V46_09955.
6) Orotidine 5'-phosphate <=> UMP. Orotidine 5'-phosphate <=> UMP + CO2 (R00965, EC 4.1.1.23). Catalysed by orotidine-5'-phosphate decarboxylase: B5V46_16955.

Reaction sequence 65
1) UDP <=> dUDP. Reaction R02018 (B5V46_03425, B5V46_11300), as in step 7 of reaction sequence 60.
2) dUDP <=> dUTP. Reaction R02331 (B5V46_11385), as in step 8 of reaction sequence 60.
3) dUTP <=> dUMP. dUTP + H2O <=> dUMP + Diphosphate (R02100, EC 3.6.1.23). Catalysed by dUTP diphosphatase: B5V46_04715.
4) dUMP <=> dTMP. 5,10-Methylenetetrahydrofolate + dUMP + NADPH + H+ <=> Tetrahydrofolate + dTMP + NADP+ (R06613, EC 2.1.1.148). Catalysed by thymidylate synthase (FAD): B5V46_10280.
5) dTMP <=> dTDP. ATP + dTMP <=> ADP + dTDP (R02094, EC 2.7.4.9). Catalysed by dTMP kinase: B5V46_12280.
6) dTDP <=> dTTP. ATP + dTDP <=> ADP + dTTP (R02093, EC 2.7.4.6). Catalysed by nucleoside-diphosphate kinase: B5V46_11385.

Reaction sequence 66 (genes listed for only part of it)
1) Chorismate <=> 4-Hydroxybenzoate. Reaction R01302. No gene is listed for this step.
2) 4-Hydroxybenzoate + all-trans-Polyprenyl diphosphate <=> 4-Hydroxy-3-polyprenylbenzoate. all-trans-Polyprenyl diphosphate + 4-Hydroxybenzoate <=> 4-Hydroxy-3-polyprenylbenzoate + Diphosphate (R05000, EC 2.5.1.39). Catalysed by 4-hydroxybenzoate polyprenyltransferase: B5V46_13580.
3) 4-Hydroxy-3-polyprenylbenzoate <=> 2-Polyprenylphenol. Reaction R04985. No gene is listed for this step.
4) 2-Polyprenylphenol <=> 2-Polyprenyl-6-hydroxyphenol. 2-Polyprenylphenol + Prephenate + Acceptor <=> 2-Polyprenyl-6-hydroxyphenol + Phenylpyruvate + CO2 + Reduced acceptor (R13439, EC 1.97.1.15). Catalysed by 2-(all-trans-polyprenyl)phenol 6-hydroxylase (prephenate) UbiU: B5V46_13675; 2-(all-trans-polyprenyl)phenol 6-hydroxylase (prephenate) UbiV: B5V46_13670.
5) 2-Polyprenyl-6-hydroxyphenol <=> 2-Polyprenyl-6-methoxyphenol. 2-Polyprenyl-6-hydroxyphenol + S-Adenosyl-L-methionine <=> 2-Polyprenyl-6-methoxyphenol + S-Adenosyl-L-homocysteine (R08769, EC 2.1.1.222). Catalysed by 2-polyprenyl-6-hydroxyphenyl methylase / 3-demethylubiquinone-9 3-methyltransferase: B5V46_00575.
6) 2-Polyprenyl-6-methoxyphenol <=> 2-Methoxy-6-all-trans-polyprenyl-1,4-benzoquinol. 2-Polyprenyl-6-methoxyphenol + Prephenate + Acceptor <=> 2-Methoxy-6-all-trans-polyprenyl-1,4-benzoquinol + Phenylpyruvate + CO2 + Reduced acceptor (R13440, EC 1.97.1.15). Catalysed by 2-(all-trans-polyprenyl)phenol 6-hydroxylase (prephenate) UbiU: B5V46_13675; 2-(all-trans-polyprenyl)phenol 6-hydroxylase (prephenate) UbiV: B5V46_13670.
7) 2-Methoxy-6-all-trans-polyprenyl-1,4-benzoquinol <=> 5-Methoxy-2-methyl-3-(all-trans-polyprenyl)benzene-1,4-diol. S-Adenosyl-L-methionine + 2-Methoxy-6-all-trans-polyprenyl-1,4-benzoquinol <=> S-Adenosyl-L-homocysteine + 5-Methoxy-2-methyl-3-(all-trans-polyprenyl)benzene-1,4-diol (R09737, EC 2.1.1.201). Catalysed by demethylmenaquinone methyltransferase / 2-methoxy-6-polyprenyl-1,4-benzoquinol methylase: B5V46_16605.
8) 5-Methoxy-2-methyl-3-(all-trans-polyprenyl)benzene-1,4-diol <=> 3-Demethylubiquinol. 5-Methoxy-2-methyl-3-(all-trans-polyprenyl)benzene-1,4-diol + Prephenate + Acceptor <=> 3-Demethylubiquinol + Phenylpyruvate + CO2 + Reduced acceptor (R13441, EC 1.97.1.15). Catalysed by 2-(all-trans-polyprenyl)phenol 6-hydroxylase (prephenate) UbiU: B5V46_13675; 2-(all-trans-polyprenyl)phenol 6-hydroxylase (prephenate) UbiV: B5V46_13670.
9) 3-Demethylubiquinol <=> Ubiquinol. S-Adenosyl-L-methionine + 3-Demethylubiquinol <=> S-Adenosyl-L-homocysteine + Ubiquinol (R12657, EC 2.1.1.64). Catalysed by 2-polyprenyl-6-hydroxyphenyl methylase / 3-demethylubiquinone-9 3-methyltransferase: B5V46_00575.

Reaction sequence 67 (genes listed for only part of it)
1) D-Erythrose 4-phosphate <=> 4-Phospho-D-erythronate. Reaction R01825. No gene is listed for this step.
2) 4-Phospho-D-erythronate <=> 2-Oxo-3-hydroxy-4-phosphobutanoate. Reaction R04210. No gene is listed for this step.
3) 2-Oxo-3-hydroxy-4-phosphobutanoate <=> O-Phospho-4-hydroxy-L-threonine. O-Phospho-4-hydroxy-L-threonine + 2-Oxoglutarate <=> 2-Oxo-3-hydroxy-4-phosphobutanoate + L-Glutamate (R05085, EC 2.6.1.52). Catalysed by phosphoserine aminotransferase: B5V46_01500.
4) O-Phospho-4-hydroxy-L-threonine <=> 2-Amino-3-oxo-4-phosphonooxybutyrate. O-Phospho-4-hydroxy-L-threonine + NAD+ <=> 2-Amino-3-oxo-4-phosphonooxybutyrate + NADH + H+ (R05681, EC 1.1.1.262). Catalysed by 4-hydroxythreonine-4-phosphate dehydrogenase: B5V46_11450.
5) 2-Amino-3-oxo-4-phosphonooxybutyrate <=> 3-Amino-2-oxopropyl phosphate. 2-Amino-3-oxo-4-phosphonooxybutyrate <=> 3-Amino-2-oxopropyl phosphate + CO2 (R07406, EC 1.1.1.262). Catalysed by 4-hydroxythreonine-4-phosphate dehydrogenase: B5V46_11450.
6) 3-Amino-2-oxopropyl phosphate <=> Pyridoxine phosphate. 3-Amino-2-oxopropyl phosphate + 1-Deoxy-D-xylulose 5-phosphate <=> Pyridoxine phosphate + Orthophosphate + 2 H2O (R05838, EC 2.6.99.2). Catalysed by pyridoxine 5-phosphate synthase: B5V46_01370.
7) Pyridoxine phosphate <=> Pyridoxal phosphate. Pyridoxine phosphate + Oxygen <=> Hydrogen peroxide + Pyridoxal phosphate (R00278, EC 1.4.3.5). Catalysed by pyridoxamine 5'-phosphate oxidase: B5V46_11325.

Reaction sequence 68 (genes listed for only part of it)
1) Betaine <=> N,N-Dimethylglycine. Reaction R13016. No gene is listed for this step.
2) N,N-Dimethylglycine <=> Sarcosine. N,N-Dimethylglycine + Tetrahydrofolate + Electron-transferring flavoprotein <=> Sarcosine + 5,10-Methylenetetrahydrofolate + Reduced electron-transferring flavoprotein (R01565, EC 1.5.8.4). Catalysed by dimethylglycine dehydrogenase: B5V46_04750.
3) Sarcosine <=> Glycine. Sarcosine + H2O + Oxygen <=> Glycine + Formaldehyde + Hydrogen peroxide (R00610, EC 1.5.3.1). Catalysed by sarcosine oxidase, subunit alpha: B5V46_10110; sarcosine oxidase, subunit beta: B5V46_10120; sarcosine oxidase, subunit delta: B5V46_10115; sarcosine oxidase, subunit gamma: B5V46_10105. Alternatively: Sarcosine + Tetrahydrofolate + Oxygen <=> Glycine + 5,10-Methylenetetrahydrofolate + Hydrogen peroxide (R12967, EC 1.5.3.24). Catalysed by sarcosine oxidase, subunit alpha: B5V46_10110; sarcosine oxidase, subunit beta: B5V46_10120; sarcosine oxidase, subunit delta: B5V46_10115; sarcosine oxidase, subunit gamma: B5V46_10105.
4) Glycine <=> L-Serine. Reaction R00945 (glyA), as in step 1 of reaction sequence 28.
5) L-Serine <=> Pyruvate. L-Serine <=> Pyruvate + Ammonia (R00220, EC 4.3.1.17, 4.3.1.19). Catalysed by L-serine dehydratase: B5V46_14205; threonine dehydratase: B5V46_00480, B5V46_08635, B5V46_13490.

Reaction sequence 69 (genes listed for only part of it)
1) IMP <=> Xanthosine 5'-phosphate. IMP + NAD+ + H2O <=> Xanthosine 5'-phosphate + NADH + H+ (R01130, EC 1.1.1.205). Catalysed by IMP dehydrogenase: B5V46_09030.
2) Xanthosine 5'-phosphate <=> GMP. ATP + Xanthosine 5'-phosphate + Ammonia <=> AMP + Diphosphate + GMP (R01230, EC 6.3.5.2). Catalysed by GMP synthase (glutamine-hydrolysing): B5V46_09715. Alternatively: ATP + Xanthosine 5'-phosphate + L-Glutamine + H2O <=> AMP + Diphosphate + GMP + L-Glutamate (R01231, EC 6.3.5.2). Catalysed by GMP synthase (glutamine-hydrolysing): B5V46_09715.
3) GMP <=> GDP. Reaction R00332. No gene is listed for this step.
4) GDP <=> GTP. ATP + GDP <=> ADP + GTP (R00330, EC 2.7.4.6). Catalysed by nucleoside-diphosphate kinase: B5V46_11385.

Reaction sequence 70 (genes listed for only part of it)
1) D-Glucuronate <=> D-Fructuronate. Reaction R01482. No gene is listed for this step.
2) D-Fructuronate <=> D-Mannonate. D-Mannonate + NAD+ <=> D-Fructuronate + NADH + H+ (R02454, EC 1.1.1.57). Catalysed by fructuronate reductase: B5V46_17110, B5V46_17330.
3) D-Mannonate <=> 2-Dehydro-3-deoxy-D-gluconate. D-Mannonate <=> 2-Dehydro-3-deoxy-D-gluconate + H2O (R05606, EC 4.2.1.8). Catalysed by mannonate dehydratase: B5V46_06910.
4) 2-Dehydro-3-deoxy-D-gluconate <=> 2-Dehydro-3-deoxy-6-phospho-D-gluconate. ATP + 2-Dehydro-3-deoxy-D-gluconate <=> ADP + 2-Dehydro-3-deoxy-6-phospho-D-gluconate (R01541, EC 2.7.1.45). Catalysed by 2-dehydro-3-deoxygluconokinase: B5V46_06860.
5) 2-Dehydro-3-deoxy-6-phospho-D-gluconate <=> Pyruvate + D-Glyceraldehyde 3-phosphate. Reaction R05605 (B5V46_08170), as in step 4 of reaction sequence 29.

Reaction sequence 71
1) L-Valine <=> 3-Methyl-2-oxobutanoic acid. Reaction R01214 (B5V46_00765, B5V46_04625), as in step 5 of reaction sequence 5.
2) 3-Methyl-2-oxobutanoic acid <=> 2-Dehydropantoate. 5,10-Methylenetetrahydrofolate + 3-Methyl-2-oxobutanoic acid + H2O <=> Tetrahydrofolate + 2-Dehydropantoate (R01226, EC 2.1.2.11). Catalysed by 3-methyl-2-oxobutanoate hydroxymethyltransferase: B5V46_13925.
3) 2-Dehydropantoate <=> (R)-Pantoate. (R)-Pantoate + NADP+ <=> 2-Dehydropantoate + NADPH + H+ (R02472, EC 1.1.1.169). Catalysed by 2-dehydropantoate 2-reductase: B5V46_09065.

Name of this pathway: Metabolic pathways - Rhodovulum sp. MB263
KEGG pathway rhm01100
